tarmodel3 (hongzhonglu/AlphaGEM): Oxidative phosphorylation
Organism: an organism or community that the file does not name
11 reactions and 65 genes.

- ADP [mitochondrion] + 3 H+ [cytosol] + phosphate [mitochondrion] -> ATP [mitochondrion] + 2 H+ [mitochondrion] + H2O [mitochondrion]. ATP synthase (EC 3.6.3.14), encoded by Q9B8D3 and Q9B8D4 and Q9B8D5 and A0A1D8PDC4 and A0A1D8PRY3 and A0A1D8PUD2 and Q5A7P7 and A0A1D8PRM5 and A0A1D8PKZ9 and Q59PV8 and A0A1D8PHL7 and A0A1D8PG50 and Q59ZE0 and A0A1D8PQ38 and A0A1D8PL02 and Q59M30 and A0A1D8PFD4. PMID 6223276, 10576729.
- diphosphate + H2O -> H+ + 2 phosphate in the cytosol. inorganic diphosphatase (EC 3.6.1.1), encoded by P83777. PMID 8224193.
- diphosphate + H2O -> H+ + 2 phosphate in the mitochondrion. inorganic diphosphatase (EC 3.6.1.1), encoded by Q5APF8. PMID 1648084.
- H+ [cytosol] + NADH [cytosol] + ubiquinone-6 [mitochondrion] -> NAD [cytosol] + ubiquinol-6 [mitochondrion]. NADH dehydrogenase, cytosolic/mitochondrial (EC 1.6.5.9), encoded by Q5AEC9 or A0A1D8PQ66. PMID 9733747.
- H+ + NADH + ubiquinone-6 -> NAD + ubiquinol-6 in the mitochondrion. NADH:ubiquinone oxidoreductase (EC 1.6.5.9), encoded by Q5AEC9.
- ATP [cytosol] + H+ [cytosol] + H2O [cytosol] -> ADP [cytosol] + 2 H+ [Golgi apparatus] + phosphate [cytosol]. V-ATPase, Golgi (EC 3.1.-.-, 3.6.3.14), encoded by (A0A1D8PFA9 and Q59PT0 and Q5AJB1 and A0A1D8PS38 and A0A1D8PFL8 and A0A1D8PK00 and Q5A2U9 and A0A1D8PKX3 and P87220 and Q5AH00 and Q59R99 and A0A1D8PH17 and A0A1D8PSX0 and Q59U85 and Q59WG7 and A0A1D8PEY4) or (Q59PT0 and Q5AJB1 and A0A1D8PS38 and A0A1D8PFL8 and A0A1D8PK00 and Q5A2U9 and A0A1D8PKX3 and P87220 and Q5AH00 and A0A1D8PPB0 and A0A1D8PH17 and A0A1D8PSX0 and Q59U85 and Q59WG7 and A0A1D8PEY4) or (Q59PT0 and Q5AJB1 and A0A1D8PS38 and A0A1D8PFL8 and A0A1D8PK00 and Q5A2U9 and A0A1D8PKX3 and P87220 and Q5AH00 and Q59R99 and A0A1D8PH17 and A0A1D8PSX0 and Q59U85 and Q59WG7 and A0A1D8PEY4) or (A0A1D8PFA9 and Q59PT0 and Q5AJB1 and A0A1D8PS38 and A0A1D8PFL8 and A0A1D8PK00 and Q5A2U9 and A0A1D8PKX3 and P87220 and Q5AH00 and Q59R99 and A0A1D8PH17 and A0A1D8PSX0 and Q59U85 and Q59WG7 and A0A1D8PEY4) or (A0A1D8PFA9 and Q59PT0 and Q5AJB1 and A0A1D8PS38 and A0A1D8PFL8 and A0A1D8PK00 and Q5A2U9 and A0A1D8PKX3 and P87220 and Q5AH00 and A0A1D8PPB0 and A0A1D8PH17 and A0A1D8PSX0 and Q59U85 and Q59WG7 and A0A1D8PEY4). PMID 11278748, 11836511.
- ATP [cytosol] + H+ [cytosol] + H2O [cytosol] -> ADP [cytosol] + 2 H+ [vacuole] + phosphate [cytosol]. V-ATPase, vacuole (EC 3.1.-.-, 3.6.3.14), encoded by (Q59PT0 and Q5AJB1 and A0A1D8PK00 and P87220 and A0A1D8PH17 and A0A1D8PFL8 and Q59U85 and Q5A2U9 and A0A1D8PKX3 and Q59R99 and A0A1D8PS38 and Q5AH00 and A0A1D8PSX0 and A0A1D8PFA9 and Q59WG7 and A0A1D8PEY4) or (Q59PT0 and Q5AJB1 and A0A1D8PK00 and P87220 and A0A1D8PH17 and A0A1D8PFL8 and Q59U85 and Q5A2U9 and A0A1D8PKX3 and A0A1D8PPB0 and A0A1D8PS38 and Q5AH00 and A0A1D8PSX0 and A0A1D8PFA9 and Q59WG7 and A0A1D8PEY4) or (Q59PT0 and Q5AJB1 and A0A1D8PK00 and P87220 and A0A1D8PH17 and A0A1D8PFL8 and Q59U85 and Q5A2U9 and A0A1D8PKX3 and Q59R99 and A0A1D8PS38 and Q5AH00 and A0A1D8PSX0 and Q59WG7 and A0A1D8PEY4) or (Q59PT0 and Q5AJB1 and A0A1D8PK00 and P87220 and A0A1D8PH17 and A0A1D8PFL8 and Q59U85 and Q5A2U9 and A0A1D8PKX3 and A0A1D8PPB0 and A0A1D8PS38 and Q5AH00 and A0A1D8PSX0 and Q59WG7 and A0A1D8PEY4). PMID 11278748, 11836511.
- 2 ferrocytochrome c + hydrogen peroxide -> 2 ferricytochrome c + 2 H2O in the mitochondrion. ferrocytochrome-c:hydrogen-peroxide oxidoreductase (EC 1.11.1.5), encoded by P53698 and Q5AEN1. MetaNetX ID curated (PR #220)
- 2 ferricytochrome c [mitochondrion] + 2 thiosulfate [cytosol] <-> 2 ferrocytochrome c [mitochondrion] + tetrathionate [cytosol]. thiosulfate:ferricytochrome-c oxidoreductase (EC 1.8.2.2), no gene assigned. added after the Biolog update (PR #149); R00029;tetrathionate_S Source | MetaNetX ID curated (PR #220) | KEGG ID curated (PR #220) | model.S(2597,3743) curated (PR #222) | model.S(2598,3743) curated (PR #222)
- ferrocytochrome c [mitochondrion] + 1.266 H+ [mitochondrion] + 0.25 oxygen [mitochondrion] -> ferricytochrome c [mitochondrion] + 0.633 H+ [cytosol] + 0.5 H2O [mitochondrion]. ferrocytochrome-c:oxygen oxidoreductase (EC 1.9.3.1), encoded by P0C8K9 and Q5APK5 and Q5APK5 and P53698 and P53698 and Q5ALV9 and Q9B8D8 and A0A1D8PQD5 and Q5ALV5 and Q59UF7 and Q5A884 and A0A1D8PH08 and A0A1D8PP09 and A0A1D8PHI5 and Q9B1P9 and Q59PA0 and Q5ACH7 and Q5AH72. PMID 21964735. MetaNetX ID curated (PR #220)
- 2 ferricytochrome c [mitochondrion] + 1.266 H+ [mitochondrion] + ubiquinol-6 [mitochondrion] -> 2 ferrocytochrome c [mitochondrion] + 2.532 H+ [cytosol] + ubiquinone-6 [mitochondrion]. ubiquinol:ferricytochrome c reductase (EC 1.10.2.2), encoded by P0C8L0 and Q9UW25 and P53698 and P53698 and A0A1D8PHA2 and A0A1D8PHA3 and A0A1D8PP59 and Q5ABS1 and A0A1D8PJX3 and P83782 and A0A1D8PLP3 and A0A1D8PDP8.

Genes: Q9B8D3, Q9B8D4, Q9B8D5, A0A1D8PDC4, A0A1D8PRY3, A0A1D8PUD2, Q5A7P7, A0A1D8PRM5, A0A1D8PKZ9, Q59PV8, A0A1D8PHL7, A0A1D8PG50, Q59ZE0, A0A1D8PQ38, A0A1D8PL02, Q59M30, A0A1D8PFD4, P53698, Q5AEN1, P83777, Q5APF8, Q5AEC9, A0A1D8PQ66, A0A1D8PFA9, Q59PT0, Q5AJB1, A0A1D8PS38, A0A1D8PFL8, A0A1D8PK00, Q5A2U9, A0A1D8PKX3, P87220, Q5AH00, Q59R99, A0A1D8PH17, A0A1D8PSX0, Q59U85, Q59WG7, A0A1D8PEY4, A0A1D8PPB0, P0C8K9, Q5APK5, Q5ALV9, Q9B8D8, A0A1D8PQD5, Q5ALV5, Q59UF7, Q5A884, A0A1D8PH08, A0A1D8PP09, A0A1D8PHI5, Q9B1P9, Q59PA0, Q5ACH7, Q5AH72, P0C8L0, Q9UW25, A0A1D8PHA2, A0A1D8PHA3, A0A1D8PP59, Q5ABS1, A0A1D8PJX3, P83782, A0A1D8PLP3, A0A1D8PDP8